NUCLEOTIDE INTERCONVERSION in an organism or community that the file does not name
Subsystem of iCHO2291_ec (LewisLabUCSD/iCHO3K), a genome-scale metabolic model of an organism or community that the file does not name. It holds 89 reactions and 22 genes.

reaction | equation | compartment | EC | gene rule | PMID
ADK1: adenylate kinase | ATP(4-) + AMP(2-) → 2 ADP(3-) | cytoplasm | 2.7.4.3 | (100758717) or (100759346) or (100761703) or (100760489) or (100767050) or (100752880) or (100774576) | -
ADK1m: adenylate kinase, mitochondrial | ATP(4-) + AMP(2-) → 2 ADP(3-) | mitochondrion | 2.7.4.3 | (100756723) or (100760312) or (100774512) or (100755987) | -
ADK3: adentylate kinase (GTP) | AMP(2-) + GTP → ADP(3-) + GDP | cytoplasm | 2.7.4.3 | (100761703) or (100760489) or (100767050) | -
ADK3m: adentylate kinase (GTP) | AMP(2-) + GTP → ADP(3-) + GDP | mitochondrion | 2.7.4.3 | 100760312 | -
CYTK1: cytidylate kinase (CMP) | ATP(4-) + CMP → ADP(3-) + CDP | cytoplasm | 2.7.4.14 | (100758717) or (100752880) or (100760489) or (100767050) | -
NDPK3: nucleoside-diphosphate kinase (ATP:CDP) | ATP(4-) + CDP → ADP(3-) + CTP | cytoplasm | 2.7.4.6 | (100765914 and 100765627) or (100752009) or (100762945) or (100763307) or (100774762) or (100759346) or (100761703) or (100760489) or (100767050) or (100752880) or (100758717) | -
CYTK5: cytidylate kinase (dCMP) | CTP + dCMP → CDP + dCDP | cytoplasm | 2.7.4.14 | 100758717 | -
NDPK7: nucleoside-diphosphate kinase (ATP:dCDP) | ATP(4-) + dCDP → ADP(3-) + dCTP | cytoplasm | 2.7.4.6 | (100765914 and 100765627) or (100752009) or (100762945) or (100763307) or (100774762) or (100759346) or (100761703) or (100760489) or (100767050) or (100752880) | -
CYTK12: cytidylate kinase (dCMP,dCTP) | dCMP + dCTP → 2 dCDP | cytoplasm | 2.7.4.14 | 100758717 | -
CYTK9: cytidylate kinase (CMP,dCTP) | CMP + dCTP → CDP + dCDP | cytoplasm | 2.7.4.14 | 100758717 | -
UMPK6: UMP kinase (dCTP) | dCTP + UMP(2-) → dCDP + UDP | cytoplasm | 2.7.4.14 | 100758717 | -
CYTK6: cytidylate kinase (CMP,CTP) | CMP + CTP → 2 CDP | cytoplasm | 2.7.4.14 | 100758717 | -
UMPK2: UMP kinase (CTP) | CTP + UMP(2-) → CDP + UDP | cytoplasm | 2.7.4.14 | 100758717 | -
CYTK1m: cytidylate kinase (CMP),mitochondrial | ATP(4-) + CMP → ADP(3-) + CDP | mitochondrion | 2.7.4.14 | 100754791 | -
NDPK3m: nucleoside-diphosphate kinase (ATP:CDP), mitochondrial | ATP(4-) + CDP → ADP(3-) + CTP | mitochondrion | 2.7.4.6 | 100757593 | -
CYTK1n: cytidylate kinase (CMP),nuclear | ATP(4-) + CMP → ADP(3-) + CDP | nucleus | 2.7.4.14 | (100758717) or (100752880) or (100768838) or (100767050) | -
NDPK3n: nucleoside-diphosphate kinase (ATP:CDP),nuclear | ATP(4-) + CDP → ADP(3-) + CTP | nucleus | 2.7.4.6 | 100765914 and 100765627 | -
CYTK5n: cytidylate kinase (dCMP,CTP),nuclear | CTP + dCMP → CDP + dCDP | nucleus | 2.7.4.14 | 100758717 | -
NDPK7n: nucleoside-diphosphate kinase (ATP:dCDP), nuclear | ATP(4-) + dCDP → ADP(3-) + dCTP | nucleus | 2.7.4.6 | 100765914 and 100765627 | -
CYTK12n: cytidylate kinase (dCMP,dCTP),nuclear | dCMP + dCTP → 2 dCDP | nucleus | 2.7.4.14 | 100758717 | -
CYTK9n: cytidylate kinase (CMP,dCTP),nuclear | CMP + dCTP → CDP + dCDP | nucleus | 2.7.4.14 | 100758717 | -
UMPK6n: UMP kinase (dCTP),nuclear | dCTP + UMP(2-) → dCDP + UDP | nucleus | 2.7.4.14 | 100758717 | -
CYTK6n: cytidylate kinase (CMP,CTP),nuclear | CTP + CMP → 2 CDP | nucleus | 2.7.4.14 | 100758717 | -
UMPK2n: UMP kinase (CTP),nuclear | CTP + UMP(2-) → CDP + UDP | nucleus | 2.7.4.14 | 100758717 | -
CYTK2: cytidylate kinase (dCMP) | ATP(4-) + dCMP → ADP(3-) + dCDP | cytoplasm | 2.7.4.14 | (100758717) or (100752880) or (100760489) or (100767050) | -
CYTK2m: cytidylate kinase (dCMP),mitochondrial | ATP(4-) + dCMP → ADP(3-) + dCDP | mitochondrion | 2.7.4.14 | 100754791 | -
NDPK7m: nucleoside-diphosphate kinase (ATP:dCDP), mitochondrial | ATP(4-) + dCDP → ADP(3-) + dCTP | mitochondrion | 2.7.4.6 | 100757593 | -
CYTK2n: cytidylate kinase (dCMP),nuclear | ATP(4-) + dCMP → ADP(3-) + dCDP | nucleus | 2.7.4.14 | (100758717) or (100752880) or (100768838) or (100767050) | -
CYTK3: cytidylate kinase (CMP)(GTP) | GTP + CMP → GDP + CDP | cytoplasm | 2.7.4.14 | (100758717) or (100752880) or (100761703) or (100760489) or (100767050) | -
CYTK3n: cytidylate kinase (CMP),nuclear | CMP + GTP → CDP + GDP | nucleus | 2.7.4.14 | (100758717) or (100752880) or (100761703) or (100767050) | -
CYTK4: cytidylate kinase (dCMP)(GTP) | GTP + dCMP → GDP + dCDP | cytoplasm | 2.7.4.14 | (100758717) or (100761703) or (100760489) or (100767050) | -
CYTK4n: cytidylate kinase (dCMP,GTP),nuclear | dCMP + GTP → dCDP + GDP | nucleus | 2.7.4.14 | (100758717) or (100761703) or (100767050) | -
DADK1: deoxyadenylate kinase | ATP(4-) + dAMP(2-) → ADP(3-) + dADP | cytoplasm | 2.7.4.14 | (100758717) or (100759346) or (100761703) or (100760489) or (100767050) or (100752880) | -
DADK3: deoxyadenylate kinase (GTP) | GTP + dAMP(2-) ⇌ GDP + dADP | cytoplasm | 2.7.4.14 | 100758717 | -
NDPK8: Nucleoside-diphosphate kinase (ATP:dADP) | ATP(4-) + dADP → ADP(3-) + dATP | cytoplasm | 2.7.4.6 | (100765914 and 100765627) or (100752009) or (100762945) or (100763307) or (100774762) or (100759346) or (100761703) or (100760489) or (100767050) or (100752880) | -
ADKd: adenylate kinase (d form) | dAMP(2-) + dATP → 2 dADP | cytoplasm | 2.7.4.3 | 100758717 | -
CYTK13: cytidylate kinase (dCMP,dATP) | dATP + dCMP → dADP + dCDP | cytoplasm | 2.7.4.14 | 100758717 | -
CYTK8: cytidylate kinase (CMP,dATP) | dATP + CMP → dADP + CDP | cytoplasm | 2.7.4.14 | 100758717 | -
UMPK5: UMP kinase (dATP) | dATP + UMP(2-) → dADP + UDP | cytoplasm | 2.7.4.14 | 100758717 | -
DGK1i: deoxyguanylate kinase (dGMP:ATP) | ATP(4-) + dGMP → ADP(3-) + dGDP | cytoplasm | 2.7.4.8 | 100770439 | -
NDPK5: Nucleoside-diphosphate kinase (ATP:dGDP) | ATP(4-) + dGDP → ADP(3-) + dGTP | cytoplasm | 2.7.4.6 | (100765914 and 100765627) or (100752009) or (100762945) or (100763307) or (100774762) or (100759346) or (100761703) or (100760489) or (100767050) or (100752880) or (100758717) | -
CYTK10: cytidylate kinase (CMP,dGTP) | dGTP + CMP → dGDP + CDP | cytoplasm | 2.7.4.14 | 100758717 | -
CYTK11: cytidylate kinase (dCMP,dGTP) | dGTP + dCMP → dGDP + dCDP | cytoplasm | 2.7.4.14 | 100758717 | -
UMPK7: UMP kinase (dGTP) | dGTP + UMP(2-) → dGDP + UDP | cytoplasm | 2.7.4.14 | 100758717 | -
DTMPK: dTMP kinase | ATP(4-) + dTMP → ADP(3-) + dTDP | cytoplasm | 2.7.4.9 | 100755252 | -
NDPK4: nucleoside-diphosphate kinase (ATP:dTDP) | ATP(4-) + dTDP → ADP(3-) + dTTP | cytoplasm | 2.7.4.6 | (100765914 and 100765627) or (100752009) or (100762945) or (100763307) or (100774762) or (100759346) or (100761703) or (100760489) or (100767050) or (100752880) | -
DTMPKm: dTMP kinase in mitochondria | ATP(4-) + dTMP → ADP(3-) + dTDP | mitochondrion | 2.7.4.9 | 100755252 | -
NDPK4m: nucleoside-diphosphate kinase (ATP:dTDP), mitochondrial | ATP(4-) + dTDP → ADP(3-) + dTTP | mitochondrion | 2.7.4.6 | 100757593 | -
GK1mi: guanylate kinase (GMP:ATP), mitochondrial | ATP(4-) + GMP(3-) → ADP(3-) + GDP | mitochondrion | 2.7.4.8 | 100770439 | -
NDPK1: nucleoside-diphosphate kinase (ATP:GDP) | ATP(4-) + GDP → ADP(3-) + GTP | cytoplasm | 2.7.4.6 | (100765914 and 100765627) or (100752009) or (100762945) or (100763307) or (100774762) or (100759346) or (100761703) or (100760489) or (100767050) or (100752880) or (100758717) | -
NDPK10: nucleoside-diphosphate kinase (ATP:dIDP) | ATP(4-) + dIDP; 2'-deoxyinosine-5'-diphosphate(3-) → ADP(3-) + dITP(4-) | cytoplasm | 2.7.4.6 | (100765914 and 100765627) or (100752009) or (100762945) or (100763307) or (100774762) or (100759346) or (100761703) or (100760489) or (100767050) or (100752880) or (100758717) | -
NDPK10m: nucleoside-diphosphate kinase (ATP:dIDP), mitochondrial | ATP(4-) + dIDP; 2'-deoxyinosine-5'-diphosphate(3-) → ADP(3-) + dITP(4-) | mitochondrion | 2.7.4.6 | 100757593 | -
NDPK10n: nucleoside-diphosphate kinase (ATP:dIDP), nuclear | ATP(4-) + dIDP; 2'-deoxyinosine-5'-diphosphate(3-) → ADP(3-) + dITP(4-) | nucleus | 2.7.4.6 | 100765914 and 100765627 | -
NDPK1m: nucleoside-diphosphate kinase (ATP:GDP), mitochondrial | ATP(4-) + GDP → ADP(3-) + GTP | mitochondrion | 2.7.4.6 | 100757593 | -
NDPK1n: nucleoside-diphosphate kinase (ATP:GDP), nuclear | ATP(4-) + GDP → ADP(3-) + GTP | nucleus | 2.7.4.6 | 100765914 and 100765627 | -
NDPK2: nucleoside-diphosphate kinase (ATP:UDP) | ATP(4-) + UDP → ADP(3-) + UTP | cytoplasm | 2.7.4.6 | (100765914 and 100765627) or (100752009) or (100762945) or (100763307) or (100774762) or (100759346) or (100761703) or (100760489) or (100752880) | -
CYTK14: cytidylate kinase (dCMP,UTP) | UTP + dCMP → dCDP + UDP | cytoplasm | 2.7.4.14 | 100758717 | -
CYTK7: cytidylate kinase (CMP,UTP) | CMP + UTP → CDP + UDP | cytoplasm | 2.7.4.14 | 100758717 | -
UMPK3: UMP kinase (UTP) | UTP + UMP(2-) → 2 UDP | cytoplasm | 2.7.4.14 | 100758717 | -
NDPK2m: nucleoside-diphosphate kinase (ATP:UDP), mitochondrial | ATP(4-) + UDP → ADP(3-) + UTP | mitochondrion | 2.7.4.6 | 100757593 | -
NDPK2n: nucleoside-diphosphate kinase (ATP:UDP), nuclear | ATP(4-) + UDP → ADP(3-) + UTP | nucleus | 2.7.4.6 | 100765914 and 100765627 | -
CYTK14n: cytidylate kinase (dCMP,CTP),nuclear | dCMP + UTP → dCDP + UDP | nucleus | 2.7.4.14 | 100758717 | -
CYTK7n: cytidylate kinase (CMP,UTP),nuclear | CMP + UTP → CDP + UDP | nucleus | 2.7.4.14 | 100758717 | -
UMPK3n: UMP kinase (UTP),nuclear | UTP + UMP(2-) → 2 UDP | nucleus | 2.7.4.14 | 100758717 | -
NDPK4n: nucleoside-diphosphate kinase (ATP:dTDP), nuclear | ATP(4-) + dTDP → ADP(3-) + dTTP | nucleus | 2.7.4.6 | 100765914 and 100765627 | -
NDPK6n: nucleoside-diphosphate kinase (ATP:dUDP), nuclear | ATP(4-) + dUDP → ADP(3-) + dUTP | nucleus | 2.7.4.6 | 100765914 and 100765627 | -
NDPK9: nucleoside-diphosphate kinase (ATP:IDP) | ATP(4-) + IDP(3-) → ADP(3-) + ITP(3-) | cytoplasm | 2.7.4.6 | (100765914 and 100765627) or (100752009) or (100762945) or (100763307) or (100774762) or (100759346) or (100761703) or (100760489) or (100767050) or (100752880) | -
NDPK9m: nucleoside-diphosphate kinase (ATP:IDP), mitochondrial | ATP(4-) + IDP(3-) → ADP(3-) + ITP(3-) | mitochondrion | 2.7.4.6 | 100757593 | -
NDPK9n: nucleoside-diphosphate kinase (ATP:IDP), nuclear | ATP(4-) + IDP(3-) → ADP(3-) + ITP(3-) | nucleus | 2.7.4.6 | 100765914 and 100765627 | -
UMPK: UMP kinase | ATP(4-) + UMP(2-) → ADP(3-) + UDP | cytoplasm | 2.7.4.14 | 100758717 | -
UMPK4: UMP kinase (GTP) | GTP + UMP(2-) → GDP + UDP | cytoplasm | 2.7.4.14 | 100758717 | -
UMPK4n: UMP kinase (GTP),nuclear | GTP + UMP(2-) → UDP + GDP | nucleus | 2.7.4.14 | 100758717 | -
UMPKm: UMP Kinase, mitochondrial | ATP(4-) + UMP(2-) → ADP(3-) + UDP | mitochondrion | 2.7.4.14 | 100754791 | -
UMPKn: UMP kinase, nuclear | ATP(4-) + UMP(2-) → ADP(3-) + UDP | nucleus | 2.7.4.14 | 100758717 | -
URIDK2: uridylate kinase (dUMP) | ATP(4-) + dUMP → ADP(3-) + dUDP | cytoplasm | 2.7.4.14 | (100758717) or (100755252) | -
NDPK6: Nucleoside-diphosphate kinase (ATP:dUDP) | ATP(4-) + dUDP → ADP(3-) + dUTP | cytoplasm | 2.7.4.6 | (100765914 and 100765627) or (100752009) or (100762945) or (100763307) or (100774762) or (100759346) or (100761703) or (100760489) or (100767050) or (100752880) or (100758717) | -
URIDK2m: uridylate kinase (dUMP), mitochondrial | ATP(4-) + dUMP → ADP(3-) + dUDP | mitochondrion | 2.7.4.14 | 100754791 | -
NDPK6m: nucleoside-diphosphate kinase (ATP:dUDP), mitochondrial | ATP(4-) + dUDP → ADP(3-) + dUTP | mitochondrion | 2.7.4.6 | 100757593 | -
CYTK10n: cytidylate kinase (CMP,dGTP),nuclear | CMP + dGTP → dGDP + CDP | nucleus | 2.7.4.14 | 100758717 | -
NDPK5n: nucleoside-diphosphate kinase (ATP:dGDP), nuclear | ATP(4-) + dGDP → ADP(3-) + dGTP | nucleus | 2.7.4.6 | 100765914 and 100765627 | -
CYTK11n: cytidylate kinase (dCMP,dGTP),nuclear | dGTP + dCMP → dGDP + dCDP | nucleus | 2.7.4.14 | 100758717 | -
UMPK7n: UMP kinase (dGTP),nuclear | dGTP + UMP(2-) → dGDP + UDP | nucleus | 2.7.4.14 | 100758717 | -
CYTK13n: cytidylate kinase (dCMP,dATP),nuclear | dCMP + dATP → dCDP + dADP | nucleus | 2.7.4.14 | 100758717 | -
NDPK8n: nucleoside-diphosphate kinase (ATP:dADP), nuclear | ATP(4-) + dADP → ADP(3-) + dATP | nucleus | 2.7.4.6 | 100765914 and 100765627 | -
CYTK8n: cytidylate kinase (CMP,dATP),nuclear | CMP + dATP → CDP + dADP | nucleus | 2.7.4.14 | 100758717 | -
UMPK5n: UMP kinase (dATP),nuclear | dATP + UMP(2-) → dADP + UDP | nucleus | 2.7.4.14 | 100758717 | -
DGK2mi: deoxyguanylate kinase (dGMP:dATP) (mitochondrial) | dATP + dGMP → dADP + dGDP | mitochondrion | 2.7.4.14 | - | -
NDPK8m: nucleoside-diphosphate kinase (ATP:dADP), mitochondrial | ATP(4-) + dADP → ADP(3-) + dATP | mitochondrion | 2.7.4.6 | 100757593 | -
NDPK5m: nucleoside-diphosphate kinase (ATP:dGDP), mitochondrial | ATP(4-) + dGDP → ADP(3-) + dGTP | mitochondrion | 2.7.4.6 | 100757593 | -